One subsystem of Path2Models BMID000000142383, a genome-scale metabolic model of Halanaerobium praevalens (strain ATCC 33744 / DSM 2228 / GSL): 16 reactions and 18 genes.
The model assigns no subsystems; reactions are grouped by the KEGG pathway of their KEGG reaction, so a group may be only a fragment of its pathway. Arrows are two-way because the pipeline did not curate directions.

- H2O + sn-glycero-3-phosphoethanolamine zwitterion <=> H(+) + ethanolamine + sn-glycerol 3-phosphate(2-) in the intracellular. sn-Glycero-3-phosphoethanolamine glycerophosphohydrolase (EC 3.1.4.2, 3.1.4.46), encoded by Hprae_0032 or Hprae_0406.
- NH4(+) + acetaldehyde <=> ethanolamine in the intracellular. ethanolamine ammonia-lyase (acetaldehyde-forming) (EC 4.3.1.7), encoded by Hprae_0276 or Hprae_0277 or Hprae_0278.
- CoA + 1-acyl-sn-glycerol 3-phosphate <=> acyl-CoA + sn-glycerol 3-phosphate(2-) in the intracellular. acyl-CoA:sn-glycerol-3-phosphate 1-O-acyltransferase (EC 2.3.1.15), encoded by Hprae_0776 or Hprae_0787.
- a 1,2-diacylglycerol-3-phosphate + CoA <=> 1-acyl-sn-glycerol 3-phosphate + acyl-CoA in the intracellular. acyl-CoA:1-acyl-sn-glycerol-3-phosphate 2-O-acyltransferase (EC 2.3.1.51), encoded by Hprae_0783.
- H(+) + NADH(2-) + glycerone phosphate <=> sn-glycerol 3-phosphate(2-) + NAD(+) in the intracellular. sn-Glycerol-3-phosphate:NAD+ 2-oxidoreductase (EC 1.1.1.261, 1.1.1.8, 1.1.1.94), encoded by Hprae_0788.
- H(+) + NADPH + glycerone phosphate <=> NADP(+) + sn-glycerol 3-phosphate(2-) in the intracellular. sn-Glycerol-3-phosphate:NADP+ 2-oxidoreductase (EC 1.1.1.261, 1.1.1.94), encoded by Hprae_0788.
- H(+) + sn-glycerol 3-phosphate(2-) + FAD <=> H(+) + FADH2 + glycerone phosphate in the intracellular. sn-Glycerol-3-phosphate:(acceptor) 2-oxidoreductase (EC 1.1.5.3, 1.1.99.5), encoded by Hprae_0011 or Hprae_0482 or Hprae_0699.
- H2O + 3-(3-sn-phosphatidyl)-sn-glycerol 1-phosphate <=> sn-glycerol 3-phosphate(2-) + phosphate in the intracellular. Phosphatidylglycerophosphate phosphohydrolase (EC 3.1.3.27), encoded by Hprae_1003.
- H2O + L-alpha-glycerophosphocholine <=> H(+) + sn-glycerol 3-phosphate(2-) + choline in the intracellular. sn-Glycero-3-phosphocholine glycerophosphohydrolase (EC 3.1.4.2, 3.1.4.46), encoded by Hprae_0032 or Hprae_0406.
- H(+) + CMP + 3-(3-sn-phosphatidyl)-sn-glycerol 1-phosphate <=> a CDP-diacylglycerol + sn-glycerol 3-phosphate(2-) in the intracellular. CDP-diacylglycerol:sn-glycerol-3-phosphate 3-phosphatidyltransferase (EC 2.7.8.5), encoded by Hprae_1002.
- H(+) + diphosphate(3-) + a CDP-diacylglycerol <=> H(+) + a 1,2-diacylglycerol-3-phosphate + CTP(3-) in the intracellular. CTP:phosphatidate cytidyltransferase (EC 2.7.7.41), encoded by Hprae_0948.
- H(+) + a 1,2-diacylglycerol-3-phosphate + ADP <=> ATP + 1,2-diacyl-sn-glycerol in the intracellular. ATP:1,2-diacylglycerol 3-phosphotransferase (EC 2.7.1.107), encoded by Hprae_0658.
- 1,2-diacyl-sn-glycerol + phosphate <=> a 1,2-diacylglycerol-3-phosphate + H2O in the intracellular. 1,2-diacyl-sn-glycerol 3-phosphate phosphohydrolase (EC 3.1.3.4, 3.1.3.81), encoded by Hprae_0658.
- H(+) + a 1,2-diacylglycerol-3-phosphate + CDP <=> 1,2-diacyl-sn-glycerol + CTP(3-) in the intracellular. CTP:1,2-diacyl-sn-glycerol 3-phosphotransferase (EC 2.7.1.174), encoded by Hprae_0658.
- H(+) + CMP + a cardiolipin <=> a CDP-diacylglycerol + sn-glycerol 3-phosphate(2-) in the intracellular. CDP-diacylglycerol:phosphatidylglycerol 3-phosphatidyltransferase (EC 2.7.8.-, 2.7.8.5), encoded by Hprae_1149 or Hprae_2072.
- alditol + a cardiolipin <=> 2 sn-glycerol 3-phosphate(2-) in the intracellular. R07390 (EC 2.7.8.-), encoded by Hprae_1149 or Hprae_2072.

Genes: Hprae_0783, Hprae_0776, Hprae_0787, Hprae_0658, Hprae_0032, Hprae_0406, Hprae_0788, Hprae_0011, Hprae_0482, Hprae_0699, Hprae_0276, Hprae_0277, Hprae_0278, Hprae_1003, Hprae_0948, Hprae_1002, Hprae_1149, Hprae_2072

Subsystem: Glycerophospholipid metabolism